Prokaryote_Universal (emmamglass/reconstructor): GDP-L-fucose biosynthesis II (from L-fucose)
Organism: an organism or community that the file does not name
3 reactions.
The model file names no subsystems; reactions are grouped by the subsystem or pathway that their identifiers have in BiGG, VMH, KEGG or MetaCyc, so a group may be only a fragment of its pathway.

1. Fucokinase, EC 2.7.1.52
   ATP + L-Fucose <=> ADP + H+ + L-Fucose 1-phosphate  (cytosol)

2. GDP fucose pyrophosphorylase, EC 2.7.7.30
   GTP + L-Fucose 1-phosphate <=> PPi + Guanosine Diphosphate Fucose  (cytosol)

3. rxn44015_c, EC 2.7.7.30
   GTP + L-Fucose 1-phosphate <=> PPi + GDP-L-Fuc  (cytosol)